A KEGG organism pathway
Organism: Dehalococcoides mccartyi GY50 (Prokaryotes > Bacteria > Chloroflexota > Dehalococcoides)
The steps and any description are KEGG's general ones. This genome's genes are matched to them by orthology.

## Reaction sequence 1
1) Pyruvate => (S)-2-Acetolactate. (S)-2-Acetolactate + CO2 <=> 2 Pyruvate (R00226, EC 2.2.1.6). Catalysed by acetolactate synthase I/II/III large subunit: ilvB (GY50_0747); acetolactate synthase I/III small subunit: ilvH (GY50_0746).
2) (S)-2-Acetolactate <=> 3-Hydroxy-3-methyl-2-oxobutanoic acid (R05071, EC 1.1.1.86). Catalysed by ketol-acid reductoisomerase: ilvC (GY50_0745).
3) 3-Hydroxy-3-methyl-2-oxobutanoic acid <=> (R)-2,3-Dihydroxy-3-methylbutanoate. (R)-2,3-Dihydroxy-3-methylbutanoate + NADP+ <=> 3-Hydroxy-3-methyl-2-oxobutanoic acid + NADPH + H+ (R04440, EC 1.1.1.86). Catalysed by ketol-acid reductoisomerase: ilvC.
- Alternative to steps 2-3: (S)-2-Acetolactate => (R)-2,3-Dihydroxy-3-methylbutanoate. (R)-2,3-Dihydroxy-3-methylbutanoate + NADP+ <=> (S)-2-Acetolactate + NADPH + H+ (R04439, EC 1.1.1.86). Catalysed by ketol-acid reductoisomerase: ilvC.
4) (R)-2,3-Dihydroxy-3-methylbutanoate => 3-Methyl-2-oxobutanoic acid. (R)-2,3-Dihydroxy-3-methylbutanoate <=> 3-Methyl-2-oxobutanoic acid + H2O (R04441, EC 4.2.1.9). Catalysed by dihydroxy-acid dehydratase: ilvD (GY50_0748).
5) 3-Methyl-2-oxobutanoic acid => L-Valine. L-Valine + 2-Oxoglutarate <=> 3-Methyl-2-oxobutanoic acid + L-Glutamate (R01214, EC 2.6.1.42). Catalysed by branched-chain amino acid aminotransferase: ilvE (GY50_0010).
6) New starting compound: 2-Oxobutanoate => (S)-2-Aceto-2-hydroxybutanoate. Pyruvate + 2-Oxobutanoate <=> (S)-2-Aceto-2-hydroxybutanoate + CO2 (R08648, EC 2.2.1.6). Catalysed by acetolactate synthase I/II/III large subunit: ilvB; acetolactate synthase I/III small subunit: ilvH.
7) (S)-2-Aceto-2-hydroxybutanoate <=> (R)-3-Hydroxy-3-methyl-2-oxopentanoate (R05069, EC 1.1.1.86). Catalysed by ketol-acid reductoisomerase: ilvC.
8) (R)-3-Hydroxy-3-methyl-2-oxopentanoate <=> (R)-2,3-Dihydroxy-3-methylpentanoate. (R)-2,3-Dihydroxy-3-methylpentanoate + NADP+ <=> (R)-3-Hydroxy-3-methyl-2-oxopentanoate + NADPH + H+ (R05068, EC 1.1.1.86). Catalysed by ketol-acid reductoisomerase: ilvC.
9) (R)-2,3-Dihydroxy-3-methylpentanoate => (S)-3-Methyl-2-oxopentanoic acid. (R)-2,3-Dihydroxy-3-methylpentanoate <=> (S)-3-Methyl-2-oxopentanoic acid + H2O (R05070, EC 4.2.1.9). Catalysed by dihydroxy-acid dehydratase: ilvD.
10) (S)-3-Methyl-2-oxopentanoic acid => L-Isoleucine. L-Isoleucine + 2-Oxoglutarate <=> (S)-3-Methyl-2-oxopentanoic acid + L-Glutamate (R02199, EC 2.6.1.42). Catalysed by branched-chain amino acid aminotransferase: ilvE.

## Reaction sequence 2
1) 3-Methyl-2-oxobutanoic acid + Acetyl-CoA => alpha-Isopropylmalate. alpha-Isopropylmalate + CoA <=> Acetyl-CoA + 3-Methyl-2-oxobutanoic acid + H2O (R01213, EC 2.3.3.13). Catalysed by 2-isopropylmalate synthase: leuA (GY50_0739), leuA (GY50_0744).
2) alpha-Isopropylmalate <=> (2R,3S)-3-Isopropylmalate. alpha-Isopropylmalate <=> 2-Isopropylmaleate + H2O (R03968, EC 4.2.1.33). Catalysed by 3-isopropylmalate/(R)-2-methylmalate dehydratase large subunit: leuC (GY50_0373), leuC (GY50_0742); 3-isopropylmalate/(R)-2-methylmalate dehydratase small subunit: leuD (GY50_0374), leuD (GY50_0741). Then: (2R,3S)-3-Isopropylmalate <=> 2-Isopropylmaleate + H2O (R04001, EC 4.2.1.33). Catalysed by 3-isopropylmalate/(R)-2-methylmalate dehydratase large subunit: leuC; 3-isopropylmalate/(R)-2-methylmalate dehydratase small subunit: leuD.
3) (2R,3S)-3-Isopropylmalate => 4-Methyl-2-oxopentanoate. (2R,3S)-3-Isopropylmalate + NAD+ <=> (2S)-2-Isopropyl-3-oxosuccinate + NADH + H+ (R04426, EC 1.1.1.85). Catalysed by 3-isopropylmalate dehydrogenase: leuB (GY50_0740). Then: 4-Methyl-2-oxopentanoate + CO2 <=> (2S)-2-Isopropyl-3-oxosuccinate (R01652). Non-enzymatic.

## Reaction sequence 3 (genes listed for only part of it)
1) Pyruvate => (R)-2-Methylmalate. Reaction R07399. No gene is listed for this step.
2) (R)-2-Methylmalate => 2-Methylmaleate. (R)-2-Methylmalate <=> 2-Methylmaleate + H2O (R03896, EC 4.2.1.35). Catalysed by 3-isopropylmalate/(R)-2-methylmalate dehydratase large subunit: leuC; 3-isopropylmalate/(R)-2-methylmalate dehydratase small subunit: leuD.
3) 2-Methylmaleate => D-erythro-3-Methylmalate. 2-Methylmaleate + H2O <=> D-erythro-3-Methylmalate (R03898, EC 4.2.1.35). Catalysed by 3-isopropylmalate/(R)-2-methylmalate dehydratase large subunit: leuC; 3-isopropylmalate/(R)-2-methylmalate dehydratase small subunit: leuD.
4) D-erythro-3-Methylmalate => 2-Oxobutanoate. 2-Oxobutanoate + CO2 + NADH + H+ <=> D-erythro-3-Methylmalate + NAD+ (R00994, EC 1.1.1.85). Catalysed by 3-isopropylmalate dehydrogenase: leuB.

## Further reactions
- L-Leucine <=> 4-Methyl-2-oxopentanoate. L-Leucine + 2-Oxoglutarate <=> 4-Methyl-2-oxopentanoate + L-Glutamate (R01090, EC 2.6.1.42). Catalysed by branched-chain amino acid aminotransferase: ilvE.

The pathway described above: Valine, leucine and isoleucine biosynthesis - Dehalococcoides mccartyi GY50
KEGG pathway dmg00290
Class: Metabolism > Amino acid metabolism

## Modules complete in this genome
- Valine/isoleucine biosynthesis, pyruvate => valine / 2-oxobutanoate => isoleucine (M00019)
- Leucine biosynthesis, 2-oxoisovalerate => 2-oxoisocaproate (M00432)
